Pathway: Biosynthesis of amino acids - Lactococcus lactis subsp. lactis KF147
KEGG pathway llk01230
Organism: Lactococcus lactis subsp. lactis KF147 (Prokaryotes > Bacteria > Bacilli > Lactococcus)
Derived from the reference map by orthology, which does not show that the pathway is active here.
Class: Pathway map

## Valine/isoleucine biosynthesis, pyruvate => valine / 2-oxobutanoate => isoleucine (module M00019, complete in this genome)
1) Pyruvate => (S)-2-Acetolactate. (S)-2-Acetolactate + CO2 <=> 2 Pyruvate (R00226, EC 2.2.1.6). Catalysed by acetolactate synthase I/II/III large subunit: als (LLKF_1208), ilvB (LLKF_1267); acetolactate synthase I/III small subunit: ilvH (LLKF_1268).
2) (S)-2-Acetolactate <=> 3-Hydroxy-3-methyl-2-oxobutanoic acid (R05071, EC 1.1.1.86). Catalysed by ketol-acid reductoisomerase: ilvC (LLKF_1269).
3) 3-Hydroxy-3-methyl-2-oxobutanoic acid => (R)-2,3-Dihydroxy-3-methylbutanoate. (R)-2,3-Dihydroxy-3-methylbutanoate + NADP+ <=> 3-Hydroxy-3-methyl-2-oxobutanoic acid + NADPH + H+ (R04440, EC 1.1.1.86). Catalysed by ketol-acid reductoisomerase: ilvC.
  Alternative to steps 2-3: (S)-2-Acetolactate => (R)-2,3-Dihydroxy-3-methylbutanoate. (R)-2,3-Dihydroxy-3-methylbutanoate + NADP+ <=> (S)-2-Acetolactate + NADPH + H+ (R04439, EC 1.1.1.86). Catalysed by ketol-acid reductoisomerase: ilvC.
4) (R)-2,3-Dihydroxy-3-methylbutanoate => 3-Methyl-2-oxobutanoic acid. (R)-2,3-Dihydroxy-3-methylbutanoate <=> 3-Methyl-2-oxobutanoic acid + H2O (R04441, EC 4.2.1.9). Catalysed by dihydroxy-acid dehydratase: ilvD (LLKF_1266).
5) 3-Methyl-2-oxobutanoic acid <=> L-Valine. L-Valine + 2-Oxoglutarate <=> 3-Methyl-2-oxobutanoic acid + L-Glutamate (R01214, EC 2.6.1.42). Catalysed by branched-chain amino acid aminotransferase: bcaT (LLKF_1354).
6) New starting compound: 2-Oxobutanoate => (S)-2-Aceto-2-hydroxybutanoate. Pyruvate + 2-Oxobutanoate <=> (S)-2-Aceto-2-hydroxybutanoate + CO2 (R08648, EC 2.2.1.6). Catalysed by acetolactate synthase I/II/III large subunit: als, ilvB; acetolactate synthase I/III small subunit: ilvH.
7) (S)-2-Aceto-2-hydroxybutanoate <=> (R)-3-Hydroxy-3-methyl-2-oxopentanoate (R05069, EC 1.1.1.86). Catalysed by ketol-acid reductoisomerase: ilvC.
8) (R)-3-Hydroxy-3-methyl-2-oxopentanoate => (R)-2,3-Dihydroxy-3-methylpentanoate. (R)-2,3-Dihydroxy-3-methylpentanoate + NADP+ <=> (R)-3-Hydroxy-3-methyl-2-oxopentanoate + NADPH + H+ (R05068, EC 1.1.1.86). Catalysed by ketol-acid reductoisomerase: ilvC.
9) (R)-2,3-Dihydroxy-3-methylpentanoate => (S)-3-Methyl-2-oxopentanoic acid. (R)-2,3-Dihydroxy-3-methylpentanoate <=> (S)-3-Methyl-2-oxopentanoic acid + H2O (R05070, EC 4.2.1.9). Catalysed by dihydroxy-acid dehydratase: ilvD.
10) (S)-3-Methyl-2-oxopentanoic acid <=> L-Isoleucine. L-Isoleucine + 2-Oxoglutarate <=> (S)-3-Methyl-2-oxopentanoic acid + L-Glutamate (R02199, EC 2.6.1.42). Catalysed by branched-chain amino acid aminotransferase: bcaT.

## Methionine biosynthesis, aspartate => homoserine => methionine (module M00017, complete in this genome)
1) L-Aspartate => 4-Phospho-L-aspartate. ATP + L-Aspartate <=> ADP + 4-Phospho-L-aspartate (R00480, EC 2.7.2.4). Catalysed by aspartate kinase: thrA (LLKF_0760).
2) 4-Phospho-L-aspartate => L-Aspartate 4-semialdehyde. L-Aspartate 4-semialdehyde + Orthophosphate + NADP+ <=> 4-Phospho-L-aspartate + NADPH + H+ (R02291, EC 1.2.1.11). Catalysed by aspartate-semialdehyde dehydrogenase: asd (LLKF_1775).
3) L-Aspartate 4-semialdehyde => L-Homoserine. L-Homoserine + NAD+ <=> L-Aspartate 4-semialdehyde + NADH + H+ (R01773, EC 1.1.1.3). Catalysed by homoserine dehydrogenase: hom (LLKF_1185). Alternatively: L-Homoserine + NADP+ <=> L-Aspartate 4-semialdehyde + NADPH + H+ (R01775, EC 1.1.1.3). Catalysed by homoserine dehydrogenase: hom.
4) L-Homoserine => O-Succinyl-L-homoserine. Succinyl-CoA + L-Homoserine <=> CoA + O-Succinyl-L-homoserine (R01777, EC 2.3.1.46). Catalysed by homoserine O-succinyltransferase/O-acetyltransferase: metA (LLKF_2112).
5) O-Succinyl-L-homoserine => L-Cystathionine. O-Succinyl-L-homoserine + L-Cysteine <=> L-Cystathionine + Succinate (R03260, EC 2.5.1.48). Catalysed by cystathionine gamma-synthase: cgs (LLKF_2111).
6) From the product of step 3: L-Homoserine => O-Phospho-L-homoserine. ATP + L-Homoserine <=> ADP + O-Phospho-L-homoserine (R01771, EC 2.7.1.39). Catalysed by homoserine kinase: thrB (LLKF_1186).
7) O-Phospho-L-homoserine => L-Cystathionine. Reaction R13363. No gene is listed for this step.
8) L-Cystathionine => L-Homocysteine. L-Cystathionine + H2O <=> L-Homocysteine + Ammonia + Pyruvate (R01286, EC 4.4.1.13). Catalysed by cysteine-S-conjugate beta-lyase: cblB (LLKF_0801); cysteine-S-conjugate beta-lyase: cblA (LLKF_2110).
9) L-Homocysteine => L-Methionine. 5-Methyltetrahydropteroyltri-L-glutamate + L-Homocysteine <=> Tetrahydropteroyltri-L-glutamate + L-Methionine (R04405, EC 2.1.1.14). Catalysed by 5-methyltetrahydropteroyltriglutamate--homocysteine methyltransferase: metE (LLKF_1320).

## Histidine biosynthesis, PRPP => histidine (module M00026, complete in this genome)
1) 5-Phospho-alpha-D-ribose 1-diphosphate => 1-(5-Phospho-D-ribosyl)-ATP. 1-(5-Phospho-D-ribosyl)-ATP + Diphosphate <=> ATP + 5-Phospho-alpha-D-ribose 1-diphosphate (R01071, EC 2.4.2.17). Catalysed by ATP phosphoribosyltransferase: hisG (LLKF_1249); ATP phosphoribosyltransferase regulatory subunit: hisZ (LLKF_1248).
2) 1-(5-Phospho-D-ribosyl)-ATP => Phosphoribosyl-AMP. 1-(5-Phospho-D-ribosyl)-ATP + H2O <=> Phosphoribosyl-AMP + Diphosphate (R04035, EC 3.6.1.31). Catalysed by phosphoribosyl-AMP cyclohydrolase / phosphoribosyl-ATP pyrophosphohydrolase: hisI (LLKF_1257).
3) Phosphoribosyl-AMP => 5-(5-Phospho-D-ribosylaminoformimino)-1-(5-phosphoribosyl)-imidazole-4-carboxamide. Phosphoribosyl-AMP + H2O <=> 5-(5-Phospho-D-ribosylaminoformimino)-1-(5-phosphoribosyl)-imidazole-4-carboxamide (R04037, EC 3.5.4.19). Catalysed by phosphoribosyl-AMP cyclohydrolase / phosphoribosyl-ATP pyrophosphohydrolase: hisI.
4) 5-(5-Phospho-D-ribosylaminoformimino)-1-(5-phosphoribosyl)-imidazole-4-carboxamide <=> N-(5'-Phospho-D-1'-ribulosylformimino)-5-amino-1-(5''-phospho-D-ribosyl)-4-imidazolecarboxamide (R04640, EC 5.3.1.16). Catalysed by phosphoribosylformimino-5-aminoimidazole carboxamide ribotide isomerase: hisA (LLKF_1255).
5) N-(5'-Phospho-D-1'-ribulosylformimino)-5-amino-1-(5''-phospho-D-ribosyl)-4-imidazolecarboxamide => D-erythro-1-(Imidazol-4-yl)glycerol 3-phosphate. N-(5'-Phospho-D-1'-ribulosylformimino)-5-amino-1-(5''-phospho-D-ribosyl)-4-imidazolecarboxamide + L-Glutamine <=> D-erythro-1-(Imidazol-4-yl)glycerol 3-phosphate + 1-(5'-Phosphoribosyl)-5-amino-4-imidazolecarboxamide + L-Glutamate (R04558, EC 4.3.2.10). Catalysed by imidazole glycerol-phosphate synthase subunit HisF: hisF (LLKF_1256); imidazole glycerol-phosphate synthase subunit HisH: hisH (LLKF_1254).
6) D-erythro-1-(Imidazol-4-yl)glycerol 3-phosphate => 3-(Imidazol-4-yl)-2-oxopropyl phosphate. D-erythro-1-(Imidazol-4-yl)glycerol 3-phosphate <=> 3-(Imidazol-4-yl)-2-oxopropyl phosphate + H2O (R03457, EC 4.2.1.19). Catalysed by imidazoleglycerol-phosphate dehydratase: hisB (LLKF_1252).
7) 3-(Imidazol-4-yl)-2-oxopropyl phosphate => L-Histidinol phosphate. L-Histidinol phosphate + 2-Oxoglutarate <=> 3-(Imidazol-4-yl)-2-oxopropyl phosphate + L-Glutamate (R03243, EC 2.6.1.9). Catalysed by histidinol-phosphate aminotransferase: hisC (LLKF_1247).
8) L-Histidinol phosphate => L-Histidinol. L-Histidinol phosphate + H2O <=> L-Histidinol + Orthophosphate (R03013, EC 3.1.3.15). Catalysed by histidinol-phosphatase (PHP family): hisK (LLKF_1258).
9) L-Histidinol => L-Histidinal. L-Histidinol + NAD+ <=> L-Histidinal + NADH + H+ (R03012, EC 1.1.1.23). Catalysed by histidinol dehydrogenase: hisD (LLKF_1250).
10) L-Histidinal => L-Histidine. L-Histidinal + H2O + NAD+ <=> L-Histidine + NADH + H+ (R01163, EC 1.1.1.23). Catalysed by histidinol dehydrogenase: hisD.

## Tryptophan biosynthesis, chorismate => tryptophan (module M00023, complete in this genome)
1) Chorismate => Anthranilate. Chorismate + Ammonia <=> Anthranilate + Pyruvate + H2O (R00985, EC 4.1.3.27). Catalysed by anthranilate synthase component I: trpE (LLKF_1573); anthranilate synthase component II: trpG (LLKF_1572). Alternatively: Chorismate + L-Glutamine <=> Anthranilate + Pyruvate + L-Glutamate (R00986, EC 4.1.3.27). Catalysed by anthranilate synthase component I: trpE; anthranilate synthase component II: trpG.
2) Anthranilate => N-(5-Phospho-D-ribosyl)anthranilate. N-(5-Phospho-D-ribosyl)anthranilate + Diphosphate <=> Anthranilate + 5-Phospho-alpha-D-ribose 1-diphosphate (R01073, EC 2.4.2.18). Catalysed by anthranilate phosphoribosyltransferase: trpD (LLKF_1571).
3) N-(5-Phospho-D-ribosyl)anthranilate <=> 1-(2-Carboxyphenylamino)-1-deoxy-D-ribulose 5-phosphate (R03509, EC 5.3.1.24). Catalysed by phosphoribosylanthranilate isomerase: trpF (LLKF_1569).
4) 1-(2-Carboxyphenylamino)-1-deoxy-D-ribulose 5-phosphate => Indoleglycerol phosphate. 1-(2-Carboxyphenylamino)-1-deoxy-D-ribulose 5-phosphate <=> Indoleglycerol phosphate + CO2 + H2O (R03508, EC 4.1.1.48). Catalysed by indole-3-glycerol phosphate synthase: trpC (LLKF_1570).
5) Indoleglycerol phosphate => L-Tryptophan. L-Serine + Indoleglycerol phosphate <=> L-Tryptophan + D-Glyceraldehyde 3-phosphate + H2O (R02722, EC 4.2.1.20). Catalysed by tryptophan synthase alpha chain: trpA (LLKF_1566); tryptophan synthase beta chain: trpB (LLKF_1567).

## Ornithine biosynthesis, glutamate => ornithine (module M00028, complete in this genome)
1) L-Glutamate => N-Acetyl-L-glutamate. Acetyl-CoA + L-Glutamate <=> CoA + N-Acetyl-L-glutamate (R00259, EC 2.3.1.1). Catalysed by glutamate N-acetyltransferase / amino-acid N-acetyltransferase: argJ (LLKF_0818).
2) N-Acetyl-L-glutamate => N-Acetyl-L-glutamate 5-phosphate. ATP + N-Acetyl-L-glutamate <=> ADP + N-Acetyl-L-glutamate 5-phosphate (R02649, EC 2.7.2.8). Catalysed by acetylglutamate kinase: argB (LLKF_0820).
3) N-Acetyl-L-glutamate 5-phosphate => N-Acetyl-L-glutamate 5-semialdehyde. N-Acetyl-L-glutamate 5-semialdehyde + Orthophosphate + NADP+ <=> N-Acetyl-L-glutamate 5-phosphate + NADPH + H+ (R03443, EC 1.2.1.38). Catalysed by N-acetyl-gamma-glutamyl-phosphate reductase: argC (LLKF_0817).
4) N-Acetyl-L-glutamate 5-semialdehyde => N-Acetylornithine. N-Acetylornithine + 2-Oxoglutarate <=> N-Acetyl-L-glutamate 5-semialdehyde + L-Glutamate (R02283, EC 2.6.1.11). Catalysed by acetylornithine/N-succinyldiaminopimelate aminotransferase: argD (LLKF_0819).
5) N-Acetylornithine => L-Ornithine. N-Acetylornithine + H2O <=> Acetate + L-Ornithine (R00669, EC 3.5.1.16). Catalysed by acetylornithine deacetylase: argE (LLKF_0542). Alternatively: N-Acetylornithine + L-Glutamate <=> L-Ornithine + N-Acetyl-L-glutamate (R02282, EC 2.3.1.35). Catalysed by glutamate N-acetyltransferase / amino-acid N-acetyltransferase: argJ.

## Glycolysis, core module involving three-carbon compounds (module M00002, complete in this genome)
1) Glycerone phosphate <=> D-Glyceraldehyde 3-phosphate. D-Glyceraldehyde 3-phosphate <=> Glycerone phosphate (R01015, EC 5.3.1.1). Catalysed by triosephosphate isomerase (TIM): tpiA (LLKF_1159).
2) D-Glyceraldehyde 3-phosphate <=> 3-Phospho-D-glyceroyl phosphate. D-Glyceraldehyde 3-phosphate + Orthophosphate + NAD+ <=> 3-Phospho-D-glyceroyl phosphate + NADH + H+ (R01061, EC 1.2.1.12). Catalysed by glyceraldehyde 3-phosphate dehydrogenase (phosphorylating): gapA (LLKF_0537), gapB (LLKF_2514).
3) 3-Phospho-D-glyceroyl phosphate <=> 3-Phospho-D-glycerate. ATP + 3-Phospho-D-glycerate <=> ADP + 3-Phospho-D-glyceroyl phosphate (R01512, EC 2.7.2.3). Catalysed by phosphoglycerate kinase: pgk (LLKF_0242).
4) 3-Phospho-D-glycerate <=> 2-Phospho-D-glycerate. 2-Phospho-D-glycerate <=> 3-Phospho-D-glycerate (R01518, EC 5.4.2.11). Catalysed by 2,3-bisphosphoglycerate-dependent phosphoglycerate mutase: pmg (LLKF_0391), yrgI (LLKF_1885).
5) 2-Phospho-D-glycerate <=> Phosphoenolpyruvate. 2-Phospho-D-glycerate <=> Phosphoenolpyruvate + H2O (R00658, EC 4.2.1.11). Catalysed by enolase 1/2/3: enoA (LLKF_0273), enoB (LLKF_0634).
6) Phosphoenolpyruvate => Pyruvate. ATP + Pyruvate <=> ADP + Phosphoenolpyruvate (R00200, EC 2.7.1.40). Catalysed by pyruvate kinase: pyk (LLKF_0097), pyk (LLKF_1423).

## Serine biosynthesis, glycerate-3P => serine (module M00020, complete in this genome)
1) 3-Phospho-D-glycerate <=> 3-Phosphonooxypyruvate. 3-Phospho-D-glycerate + NAD+ <=> 3-Phosphonooxypyruvate + NADH + H+ (R01513, EC 1.1.1.95). Catalysed by D-3-phosphoglycerate dehydrogenase / 2-oxoglutarate reductase: serA (LLKF_0582).
2) 3-Phosphonooxypyruvate <=> O-Phospho-L-serine. O-Phospho-L-serine + 2-Oxoglutarate <=> 3-Phosphonooxypyruvate + L-Glutamate (R04173, EC 2.6.1.52). Catalysed by phosphoserine aminotransferase: serC (LLKF_0581).
3) O-Phospho-L-serine => L-Serine. O-Phospho-L-serine + H2O <=> L-Serine + Orthophosphate (R00582, EC 3.1.3.3). Catalysed by phosphoserine phosphatase: serB (LLKF_0583).

## Citrate cycle, first carbon oxidation, oxaloacetate => 2-oxoglutarate (module M00010, complete in this genome)
1) Oxaloacetate + Acetyl-CoA => Citrate. Citrate + CoA <=> Acetyl-CoA + H2O + Oxaloacetate (R00351, EC 2.3.3.1, 2.3.3.5). Catalysed by citrate synthase: gltA (LLKF_0646).
2) Citrate => Isocitrate. Citrate <=> cis-Aconitate + H2O (R01325, EC 4.2.1.3). Catalysed by aconitate hydratase: citB (LLKF_0647). Then: Isocitrate <=> cis-Aconitate + H2O (R01900, EC 4.2.1.3). Catalysed by aconitate hydratase: citB. Alternatively: Citrate <=> Isocitrate (R01324, EC 4.2.1.3). Catalysed by aconitate hydratase: citB.
3) Isocitrate => 2-Oxoglutarate. Isocitrate + NADP+ <=> Oxalosuccinate + NADPH + H+ (R01899, EC 1.1.1.42). Catalysed by isocitrate dehydrogenase: icd (LLKF_0648). Then: Oxalosuccinate <=> 2-Oxoglutarate + CO2 (R00268, EC 1.1.1.42). Catalysed by isocitrate dehydrogenase: icd. Alternatively: Isocitrate + NADP+ <=> 2-Oxoglutarate + CO2 + NADPH + H+ (R00267, EC 1.1.1.42). Catalysed by isocitrate dehydrogenase: icd.

## Proline biosynthesis, glutamate => proline (module M00015, complete in this genome)
1) L-Glutamate => L-Glutamyl 5-phosphate. ATP + L-Glutamate <=> ADP + L-Glutamyl 5-phosphate (R00239, EC 2.7.2.11). Catalysed by glutamate 5-kinase: proB (LLKF_1761).
2) L-Glutamyl 5-phosphate => L-Glutamate 5-semialdehyde. L-Glutamate 5-semialdehyde + Orthophosphate + NADP+ <=> L-Glutamyl 5-phosphate + NADPH + H+ (R03313, EC 1.2.1.41). Catalysed by glutamate-5-semialdehyde dehydrogenase: proA (LLKF_1760).
3) L-Glutamate 5-semialdehyde => (S)-1-Pyrroline-5-carboxylate. L-Glutamate 5-semialdehyde <=> (S)-1-Pyrroline-5-carboxylate + H2O (R03314). Non-enzymatic.
4) (S)-1-Pyrroline-5-carboxylate => L-Proline. L-Proline + NADP+ <=> (S)-1-Pyrroline-5-carboxylate + NADPH + H+ (R01251, EC 1.5.1.2). Catalysed by pyrroline-5-carboxylate reductase: proC (LLKF_2077).

## Arginine biosynthesis, ornithine => arginine (module M00844, complete in this genome)
1) Carbamoyl phosphate + L-Ornithine => L-Citrulline. Carbamoyl phosphate + L-Ornithine <=> Orthophosphate + L-Citrulline (R01398, EC 2.1.3.3). Catalysed by ornithine carbamoyltransferase: argF (LLKF_0821), arcB (LLKF_2222).
2) L-Citrulline + L-Aspartate => N-(L-Arginino)succinate. ATP + L-Citrulline + L-Aspartate <=> AMP + Diphosphate + N-(L-Arginino)succinate (R01954, EC 6.3.4.5). Catalysed by argininosuccinate synthase: argG (LLKF_0108).
3) N-(L-Arginino)succinate => L-Arginine + Fumarate. N-(L-Arginino)succinate <=> Fumarate + L-Arginine (R01086, EC 4.3.2.1). Catalysed by argininosuccinate lyase: argH (LLKF_0109).

## Cysteine biosynthesis, serine => cysteine (module M00021, complete in this genome)
1) L-Serine => O-Acetyl-L-serine. L-Serine + Acetyl-CoA <=> O-Acetyl-L-serine + CoA (R00586, EC 2.3.1.30). Catalysed by serine O-acetyltransferase: cysE (LLKF_2046).
2) O-Acetyl-L-serine + Hydrogen sulfide => L-Cysteine. O-Acetyl-L-serine + Hydrogen sulfide <=> L-Cysteine + Acetate (R00897, EC 2.5.1.47). Catalysed by cysteine synthase: cysK (LLKF_0518), cysK (LLKF_0802).

## Lysine biosynthesis, acetyl-DAP pathway, aspartate => lysine (module M00525, partly present)
1) L-Aspartate => 4-Phospho-L-aspartate. Reaction R00480 (thrA), as in step 1 of module M00017.
2) 4-Phospho-L-aspartate => L-Aspartate 4-semialdehyde. Reaction R02291 (asd), as in step 2 of module M00017.
3) L-Aspartate 4-semialdehyde => (2S,4S)-4-Hydroxy-2,3,4,5-tetrahydrodipicolinate. L-Aspartate 4-semialdehyde + Pyruvate <=> (2S,4S)-4-Hydroxy-2,3,4,5-tetrahydrodipicolinate + H2O (R10147, EC 4.3.3.7). Catalysed by 4-hydroxy-tetrahydrodipicolinate synthase: LLKF_1279, dapA (LLKF_1772).
4) (2S,4S)-4-Hydroxy-2,3,4,5-tetrahydrodipicolinate => 2,3,4,5-Tetrahydrodipicolinate. 2,3,4,5-Tetrahydrodipicolinate + NAD+ + H2O <=> (2S,4S)-4-Hydroxy-2,3,4,5-tetrahydrodipicolinate + NADH + H+ (R04198, EC 1.17.1.8). Catalysed by 4-hydroxy-tetrahydrodipicolinate reductase: dapB (LLKF_1685). Alternatively: 2,3,4,5-Tetrahydrodipicolinate + NADP+ + H2O <=> (2S,4S)-4-Hydroxy-2,3,4,5-tetrahydrodipicolinate + NADPH + H+ (R04199, EC 1.17.1.8). Catalysed by 4-hydroxy-tetrahydrodipicolinate reductase: dapB.
5) 2,3,4,5-Tetrahydrodipicolinate => N-Acetyl-L-2-amino-6-oxopimelate. Reaction R04364. No gene is listed for this step.
6) N-Acetyl-L-2-amino-6-oxopimelate => N6-Acetyl-LL-2,6-diaminoheptanedioate. N6-Acetyl-LL-2,6-diaminoheptanedioate + 2-Oxoglutarate <=> N-Acetyl-L-2-amino-6-oxopimelate + L-Glutamate (R04467, EC 2.6.1.-). Catalysed by aminotransferase: araT (LLKF_0032).
7) N6-Acetyl-LL-2,6-diaminoheptanedioate => LL-2,6-Diaminoheptanedioate. N6-Acetyl-LL-2,6-diaminoheptanedioate + H2O <=> Acetate + LL-2,6-Diaminoheptanedioate (R02733, EC 3.5.1.47). Catalysed by N-acetyldiaminopimelate deacetylase: yciA (LLKF_0331).
8) LL-2,6-Diaminoheptanedioate => meso-2,6-Diaminoheptanedioate. Reaction R02735. No gene is listed for this step.
9) meso-2,6-Diaminoheptanedioate => L-Lysine. meso-2,6-Diaminoheptanedioate <=> L-Lysine + CO2 (R00451, EC 4.1.1.20). Catalysed by diaminopimelate decarboxylase: lysA (LLKF_1350).

## Lysine biosynthesis, succinyl-DAP pathway, aspartate => lysine (module M00016, partly present)
1) L-Aspartate => 4-Phospho-L-aspartate. Reaction R00480 (thrA), as in step 1 of module M00017.
2) 4-Phospho-L-aspartate => L-Aspartate 4-semialdehyde. Reaction R02291 (asd), as in step 2 of module M00017.
3) L-Aspartate 4-semialdehyde => (2S,4S)-4-Hydroxy-2,3,4,5-tetrahydrodipicolinate. Reaction R10147 (LLKF_1279, dapA), as in step 3 of module M00525.
4) (2S,4S)-4-Hydroxy-2,3,4,5-tetrahydrodipicolinate => 2,3,4,5-Tetrahydrodipicolinate. Reaction R04198 (dapB), as in step 4 of module M00525. Alternatively: Reaction R04199 (dapB), as in step 4 of module M00525.
5) 2,3,4,5-Tetrahydrodipicolinate => N-Succinyl-2-L-amino-6-oxoheptanedioate. Succinyl-CoA + 2,3,4,5-Tetrahydrodipicolinate + H2O <=> CoA + N-Succinyl-2-L-amino-6-oxoheptanedioate (R04365, EC 2.3.1.117). Catalysed by 2,3,4,5-tetrahydropyridine-2,6-dicarboxylate N-succinyltransferase: ychH (LLKF_0330).
6) N-Succinyl-2-L-amino-6-oxoheptanedioate => N-Succinyl-LL-2,6-diaminoheptanedioate. N-Succinyl-LL-2,6-diaminoheptanedioate + 2-Oxoglutarate <=> N-Succinyl-2-L-amino-6-oxoheptanedioate + L-Glutamate (R04475, EC 2.6.1.17). Catalysed by acetylornithine/N-succinyldiaminopimelate aminotransferase: argD.
7) N-Succinyl-LL-2,6-diaminoheptanedioate => LL-2,6-Diaminoheptanedioate. Reaction R02734. No gene is listed for this step.
8) LL-2,6-Diaminoheptanedioate => meso-2,6-Diaminoheptanedioate. Reaction R02735. No gene is listed for this step.
9) meso-2,6-Diaminoheptanedioate => L-Lysine. Reaction R00451 (lysA), as in step 9 of module M00525.

## Shikimate pathway, phosphoenolpyruvate + erythrose-4P => chorismate (module M00022, partly present)
1) Phosphoenolpyruvate + D-Erythrose 4-phosphate => 2-Dehydro-3-deoxy-D-arabino-heptonate 7-phosphate. Phosphoenolpyruvate + D-Erythrose 4-phosphate + H2O <=> 2-Dehydro-3-deoxy-D-arabino-heptonate 7-phosphate + Orthophosphate (R01826, EC 2.5.1.54). Catalysed by 3-deoxy-7-phosphoheptulonate synthase: aroF (LLKF_0083), aroH (LLKF_1318).
2) 2-Dehydro-3-deoxy-D-arabino-heptonate 7-phosphate => 3-Dehydroquinate. 2-Dehydro-3-deoxy-D-arabino-heptonate 7-phosphate <=> 3-Dehydroquinate + Orthophosphate (R03083, EC 4.2.3.4). Catalysed by 3-dehydroquinate synthase: aroB (LLKF_1928).
3) 3-Dehydroquinate => 3-Dehydroshikimate. 3-Dehydroquinate <=> 3-Dehydroshikimate + H2O (R03084, EC 4.2.1.10). Catalysed by 3-dehydroquinate dehydratase I: aroD (LLKF_1799).
4) 3-Dehydroshikimate => Shikimate. Reaction R02413. No gene is listed for this step.
5) Shikimate => Shikimate 3-phosphate. ATP + Shikimate <=> ADP + Shikimate 3-phosphate (R02412, EC 2.7.1.71). Catalysed by shikimate kinase: aroK (LLKF_1914).
6) Shikimate 3-phosphate => 5-O-(1-Carboxyvinyl)-3-phosphoshikimate. Phosphoenolpyruvate + Shikimate 3-phosphate <=> Orthophosphate + 5-O-(1-Carboxyvinyl)-3-phosphoshikimate (R03460, EC 2.5.1.19). Catalysed by 3-phosphoshikimate 1-carboxyvinyltransferase: aroA (LLKF_1915).
7) 5-O-(1-Carboxyvinyl)-3-phosphoshikimate => Chorismate. 5-O-(1-Carboxyvinyl)-3-phosphoshikimate <=> Chorismate + Orthophosphate (R01714, EC 4.2.3.5). Catalysed by chorismate synthase: aroC (LLKF_1924).

## Pentose phosphate pathway, non-oxidative phase, fructose-6P => ribose-5P (module M00007, partly present)
1) D-Fructose 6-phosphate + D-Glyceraldehyde 3-phosphate <=> D-Erythrose 4-phosphate + D-Xylulose 5-phosphate (R01067, EC 2.2.1.1). Catalysed by transketolase: tkt (LLKF_1779).
2) D-Erythrose 4-phosphate + D-Fructose 6-phosphate <=> Sedoheptulose 7-phosphate + D-Glyceraldehyde 3-phosphate. Reaction R08575. No gene is listed for this step.
3) Sedoheptulose 7-phosphate + D-Glyceraldehyde 3-phosphate <=> D-Ribose 5-phosphate + D-Xylulose 5-phosphate (R01641, EC 2.2.1.1). Catalysed by transketolase: tkt.
4) D-Xylulose 5-phosphate <=> D-Ribulose 5-phosphate. D-Ribulose 5-phosphate <=> D-Xylulose 5-phosphate (R01529, EC 5.1.3.1). Catalysed by ribulose-phosphate 3-epimerase: rpe (LLKF_2118).
5) D-Ribulose 5-phosphate <=> D-Ribose 5-phosphate. D-Ribose 5-phosphate <=> D-Ribulose 5-phosphate (R01056, EC 5.3.1.6). Catalysed by ribose 5-phosphate isomerase A: rpiA (LLKF_0667), rpiA (LLKF_2500).

## Phenylalanine biosynthesis, chorismate => phenylpyruvate => phenylalanine (module M00024, partly present)
1) Chorismate <=> Prephenate (R01715, EC 5.4.99.5). Catalysed by chorismate mutase: ywiC (LLKF_2442).
2) Prephenate => Phenylpyruvate. Prephenate <=> Phenylpyruvate + H2O + CO2 (R01373, EC 4.2.1.51). Catalysed by prephenate dehydratase: pheA (LLKF_1913).
3) Phenylpyruvate => L-Phenylalanine. L-Phenylalanine + 2-Oxoglutarate <=> Phenylpyruvate + L-Glutamate (R00694, EC 2.6.1.9). Catalysed by histidinol-phosphate aminotransferase: hisC.

## Tyrosine biosynthesis, chorismate => HPP => tyrosine (module M00025, partly present)
1) Chorismate => Prephenate. Reaction R01715 (ywiC), as in step 1 of module M00024.
2) Prephenate => 3-(4-Hydroxyphenyl)pyruvate. Prephenate + NAD+ <=> 3-(4-Hydroxyphenyl)pyruvate + CO2 + NADH + H+ (R01728, EC 1.3.1.12). Catalysed by prephenate dehydrogenase: tyrA (LLKF_1916).
3) 3-(4-Hydroxyphenyl)pyruvate => L-Tyrosine. L-Tyrosine + 2-Oxoglutarate <=> 3-(4-Hydroxyphenyl)pyruvate + L-Glutamate (R00734, EC 2.6.1.9). Catalysed by histidinol-phosphate aminotransferase: hisC.

## Isoleucine biosynthesis, pyruvate => 2-oxobutanoate (module M00535, partly present)
1) Pyruvate => (R)-2-Methylmalate. Reaction R07399. No gene is listed for this step.
2) (R)-2-Methylmalate => 2-Methylmaleate. (R)-2-Methylmalate <=> 2-Methylmaleate + H2O (R03896, EC 4.2.1.35). Catalysed by 3-isopropylmalate/(R)-2-methylmalate dehydratase large subunit: leuC (LLKF_1263); 3-isopropylmalate/(R)-2-methylmalate dehydratase small subunit: leuD (LLKF_1264).
3) 2-Methylmaleate => D-erythro-3-Methylmalate. 2-Methylmaleate + H2O <=> D-erythro-3-Methylmalate (R03898, EC 4.2.1.35). Catalysed by 3-isopropylmalate/(R)-2-methylmalate dehydratase large subunit: leuC; 3-isopropylmalate/(R)-2-methylmalate dehydratase small subunit: leuD.
4) D-erythro-3-Methylmalate => 2-Oxobutanoate. 2-Oxobutanoate + CO2 + NADH + H+ <=> D-erythro-3-Methylmalate + NAD+ (R00994, EC 1.1.1.85). Catalysed by 3-isopropylmalate dehydrogenase: leuB (LLKF_1261).

## Cysteine biosynthesis, methionine => cysteine (module M00609, partly present)
1) L-Methionine => S-Adenosyl-L-methionine. Orthophosphate + Diphosphate + S-Adenosyl-L-methionine <=> ATP + L-Methionine + H2O (R00177, EC 2.5.1.6). Catalysed by S-adenosylmethionine synthetase: metK (LLKF_2095).
2) S-Adenosyl-L-methionine => S-Adenosyl-L-homocysteine. Reaction R10404. No gene is listed for this step.
3) S-Adenosyl-L-homocysteine => S-Ribosyl-L-homocysteine. S-Adenosyl-L-homocysteine + H2O <=> S-Ribosyl-L-homocysteine + Adenine (R00194, EC 3.2.2.9). Catalysed by adenosylhomocysteine nucleosidase: pfs (LLKF_2073).
4) S-Ribosyl-L-homocysteine => L-Homocysteine. S-Ribosyl-L-homocysteine <=> (S)-4,5-Dihydroxypentane-2,3-dione + L-Homocysteine (R01291, EC 4.4.1.21). Catalysed by S-ribosylhomocysteine lyase: luxS (LLKF_0263).
5) L-Homocysteine => L-Cystathionine. Reaction R10305. No gene is listed for this step.
6) L-Cystathionine => L-Cysteine. Reaction R01001. No gene is listed for this step.

## Formaldehyde assimilation, ribulose monophosphate pathway (module M00345, partly present)
1) D-Ribulose 5-phosphate + Formaldehyde <=> D-arabino-Hex-3-ulose 6-phosphate. Reaction R05338. No gene is listed for this step.
2) D-arabino-Hex-3-ulose 6-phosphate <=> D-Fructose 6-phosphate. Reaction R05339. No gene is listed for this step.
3) D-Fructose 6-phosphate <=> D-Fructose 1,6-bisphosphate. ATP + D-Fructose 6-phosphate <=> ADP + D-Fructose 1,6-bisphosphate (R00756, EC 2.7.1.11). Catalysed by 6-phosphofructokinase 1: pfkA (LLKF_1424).
4) D-Fructose 1,6-bisphosphate <=> D-Glyceraldehyde 3-phosphate. D-Fructose 1,6-bisphosphate <=> Glycerone phosphate + D-Glyceraldehyde 3-phosphate (R01068, EC 4.1.2.13). Catalysed by fructose-bisphosphate aldolase, class II: fbaA (LLKF_2102).

## Further reactions
  N-Acetyl-L-citrulline => L-Citrulline. N-Acetyl-L-citrulline + H2O <=> Acetate + L-Citrulline (R09107, EC 3.5.1.16). Catalysed by acetylornithine deacetylase: argE.
  L-Threonine => 2-Oxobutanoate. L-Threonine <=> 2-Oxobutanoate + Ammonia (R00996, EC 4.3.1.19). Catalysed by threonine dehydratase: ilvA (LLKF_1270).
  O-Phospho-L-homoserine => L-Threonine. O-Phospho-L-homoserine + H2O <=> L-Threonine + Orthophosphate (R01466, EC 4.2.3.1). Catalysed by threonine synthase: thrC (LLKF_2352).
  L-Arogenate => L-Phenylalanine. L-Arogenate <=> L-Phenylalanine + H2O + CO2 (R00691, EC 4.2.1.51). Catalysed by prephenate dehydratase: pheA.
  D-Ribose 5-phosphate => 5-Phospho-alpha-D-ribose 1-diphosphate. ATP + D-Ribose 5-phosphate <=> AMP + 5-Phospho-alpha-D-ribose 1-diphosphate (R01049, EC 2.7.6.1). Catalysed by ribose-phosphate pyrophosphokinase: prsA (LLKF_0832), prsB (LLKF_2050).
  Pyruvate => Oxaloacetate. ATP + Pyruvate + HCO3- <=> ADP + Orthophosphate + Oxaloacetate (R00344, EC 6.4.1.1). Catalysed by pyruvate carboxylase: pycA (LLKF_0645).
  3-Methyl-2-oxobutanoic acid => alpha-Isopropylmalate. alpha-Isopropylmalate + CoA <=> Acetyl-CoA + 3-Methyl-2-oxobutanoic acid + H2O (R01213, EC 2.3.3.13). Catalysed by 2-isopropylmalate synthase: leuA (LLKF_1260).
  alpha-Isopropylmalate => (2R,3S)-3-Isopropylmalate. (2R,3S)-3-Isopropylmalate <=> alpha-Isopropylmalate (R10170, EC 4.2.1.33). Catalysed by 3-isopropylmalate/(R)-2-methylmalate dehydratase large subunit: leuC; 3-isopropylmalate/(R)-2-methylmalate dehydratase small subunit: leuD.
  (2R,3S)-3-Isopropylmalate => 4-Methyl-2-oxopentanoate. (2R,3S)-3-Isopropylmalate + NAD+ <=> 4-Methyl-2-oxopentanoate + CO2 + NADH + H+ (R10052, EC 1.1.1.85). Catalysed by 3-isopropylmalate dehydrogenase: leuB.
  L-Aspartate => L-Asparagine. ATP + L-Aspartate + L-Glutamine + H2O <=> AMP + Diphosphate + L-Asparagine + L-Glutamate (R00578, EC 6.3.5.4). Catalysed by asparagine synthase (glutamine-hydrolysing): asnB (LLKF_0407), asnH (LLKF_2495).
  L-Glutamate => L-Glutamine. ATP + L-Glutamate + Ammonia <=> ADP + Orthophosphate + L-Glutamine (R00253, EC 6.3.1.2). Catalysed by glutamine synthetase: glnA (LLKF_2470).
  L-Glutamine => L-Glutamate. 2 L-Glutamate + NADP+ <=> L-Glutamine + 2-Oxoglutarate + NADPH + H+ (R00114, EC 1.4.1.13). Catalysed by glutamate synthase (NADPH) large chain: gltB (LLKF_1352); glutamate synthase (NADPH) small chain: gltD (LLKF_1351).
  Glycine <=> L-Serine. 5,10-Methylenetetrahydrofolate + Glycine + H2O <=> Tetrahydrofolate + L-Serine (R00945, EC 2.1.2.1). Catalysed by glycine hydroxymethyltransferase: glyA (LLKF_0579).
  L-Serine => Pyruvate. L-Serine <=> Pyruvate + Ammonia (R00220, EC 4.3.1.17, 4.3.1.19). Catalysed by L-serine dehydratase: sdaB (LLKF_0842), sdaA (LLKF_0843); threonine dehydratase: ilvA.
  2-Oxoglutarate <=> L-Glutamate. L-Alanine + 2-Oxoglutarate <=> Pyruvate + L-Glutamate (R00258, EC 2.6.1.2). Catalysed by alanine-synthesizing transaminase: aspC (LLKF_0153).
  (S)-1-Pyrroline-5-carboxylate => L-Proline. L-Proline + NAD+ <=> (S)-1-Pyrroline-5-carboxylate + NADH + H+ (R01248, EC 1.5.1.2). Catalysed by pyrroline-5-carboxylate reductase: proC.
  O-Phospho-L-serine => L-Cysteine. O-Phospho-L-serine + Hydrogen sulfide <=> L-Cysteine + Orthophosphate (R07274, EC 2.5.1.47). Catalysed by cysteine synthase: cysK.
  L-Histidinol => L-Histidine. L-Histidinol + 2 NAD+ + H2O <=> L-Histidine + 2 NADH + 2 H+ (R01158, EC 1.1.1.23). Catalysed by histidinol dehydrogenase: hisD.
  L-Leucine <=> 4-Methyl-2-oxopentanoate. L-Leucine + 2-Oxoglutarate <=> 4-Methyl-2-oxopentanoate + L-Glutamate (R01090, EC 2.6.1.42). Catalysed by branched-chain amino acid aminotransferase: bcaT.

## Modules complete in this genome
  Valine/isoleucine biosynthesis, pyruvate => valine / 2-oxobutanoate => isoleucine (M00019)
  Serine biosynthesis, glycerate-3P => serine (M00020)
  Cysteine biosynthesis, serine => cysteine (M00021)
  Tryptophan biosynthesis, chorismate => tryptophan (M00023)
  Histidine biosynthesis, PRPP => histidine (M00026)
  Ornithine biosynthesis, glutamate => ornithine (M00028)
  Citrate cycle, first carbon oxidation, oxaloacetate => 2-oxoglutarate (M00010)
  Glycolysis, core module involving three-carbon compounds (M00002)
  PRPP biosynthesis, ribose-5P => PRPP (M00005)
  Proline biosynthesis, glutamate => proline (M00015)
  Methionine biosynthesis, aspartate => homoserine => methionine (M00017)
  Threonine biosynthesis, aspartate => homoserine => threonine (M00018)
  Isoleucine biosynthesis, threonine => 2-oxobutanoate => isoleucine (M00570)
  Leucine biosynthesis, 2-oxoisovalerate => 2-oxoisocaproate (M00432)
  Arginine biosynthesis, ornithine => arginine (M00844)
